EC_iCH360 (marco-corrao/iCH360): Tyrosine, Tryptophan, and Phenylalanine Metabolism
Organism: Escherichia coli str. K-12 substr. MG1655
22 reactions and 21 genes.
The model file names no subsystems; reactions are grouped by the subsystem or pathway that their identifiers have in BiGG, VMH, KEGG or MetaCyc, so a group may be only a fragment of its pathway.

1. Shikimate dehydrogenase (SHK3Dr_fw), EC 1.1.1.25, 1.1.1.282
   3-Dehydroshikimate [cytosol] + H+ [cytosol] + NADPH [cytosol] + 0.000153895 enzyme pool pseudometabolite [extracellular space] -> NADP+ [cytosol] + Shikimate [cytosol]
   Genes: aroE or ydiB
   Rhea 17739, 17738; KEGG R02413; MetaNetX MNXR104378

2. Shikimate kinase (SHKK_fw), EC 2.7.1.71
   ATP [cytosol] + Shikimate [cytosol] + 0.000856662 enzyme pool pseudometabolite [extracellular space] -> ADP [cytosol] + H+ [cytosol] + Shikimate 5-phosphate [cytosol]
   Genes: aroK or aroL
   Rhea 13121, 13122; KEGG R02412; MetaNetX MNXR104379

3. 3-phosphoshikimate 1-carboxyvinyltransferase (PSCVT_fw), EC 2.5.1.19
   Phosphoenolpyruvate [cytosol] + Shikimate 5-phosphate [cytosol] + 0.00183034 enzyme pool pseudometabolite [extracellular space] -> 5-O-(1-Carboxyvinyl)-3-phosphoshikimate [cytosol] + Phosphate [cytosol]
   Genes: aroA
   Rhea 21259, 21257; KEGG R03460; MetaNetX MNXR103226

4. Chorismate synthase (CHORS_fw), EC 4.2.3.5
   5-O-(1-Carboxyvinyl)-3-phosphoshikimate [cytosol] + 0.000883219 enzyme pool pseudometabolite [extracellular space] -> Chorismate [cytosol] + Phosphate [cytosol]
   Genes: aroC
   Rhea 21020, 21023; KEGG R01714; MetaNetX MNXR96709

5. Anthranilate synthase (ANS_fw), EC 4.1.3.27
   Chorismate [cytosol] + L-Glutamine [cytosol] + 0.0203502 enzyme pool pseudometabolite [extracellular space] -> Anthranilate [cytosol] + L-Glutamate [cytosol] + H+ [cytosol] + Pyruvate [cytosol]
   Genes: trpE and trpD
   Rhea 21734, 21733; KEGG R00986; MetaNetX MNXR95843

6. Anthranilate phosphoribosyltransferase (ANPRT_fw), EC 2.4.2.18
   Anthranilate [cytosol] + 5-Phospho-alpha-D-ribose 1-diphosphate [cytosol] + 0.000345815 enzyme pool pseudometabolite [extracellular space] -> Diphosphate [cytosol] + N-(5-Phospho-D-ribosyl)anthranilate [cytosol]
   Genes: trpD
   Rhea 11771, 11770; KEGG R01073; MetaNetX MNXR190678

7. Phosphoribosylanthranilate isomerase (irreversible) (PRAIi_fw), EC 5.3.1.24
   N-(5-Phospho-D-ribosyl)anthranilate [cytosol] + 0.00352331 enzyme pool pseudometabolite [extracellular space] -> 1-(2-Carboxyphenylamino)-1-deoxy-D-ribulose 5-phosphate [cytosol]
   Genes: trpC
   Rhea 21543, 21542; KEGG R03509; MetaNetX MNXR103156

8. Indole-3-glycerol-phosphate synthase (IGPS_fw), EC 4.1.1.48
   1-(2-Carboxyphenylamino)-1-deoxy-D-ribulose 5-phosphate [cytosol] + H+ [cytosol] + 0.00352278 enzyme pool pseudometabolite [extracellular space] -> C'-(3-Indolyl)-glycerol 3-phosphate [cytosol] + CO2 [cytosol] + H2O [cytosol]
   Genes: trpC
   Rhea 23476, 23479; KEGG R03508; MetaNetX MNXR145290

9. Tryptophan synthase (indoleglycerol phosphate) (TRPS3_fw), EC 4.1.2.8, 4.2.1.20
   C'-(3-Indolyl)-glycerol 3-phosphate [cytosol] + 0.0178342 enzyme pool pseudometabolite [extracellular space] -> Glyceraldehyde 3-phosphate [cytosol] + Indole [cytosol]
   Genes: trpA
   Rhea 14082, 14081; KEGG R02340; MetaNetX MNXR151535

10. Tryptophan synthase (indole) (TRPS2_fw), EC 4.2.1.122, 4.2.1.20
   Indole [cytosol] + L-Serine [cytosol] + 0.0294251 enzyme pool pseudometabolite [extracellular space] -> H2O [cytosol] + L-Tryptophan [cytosol]
   Genes: trpB
   Rhea 26436, 26435; KEGG R00674; MetaNetX MNXR146597

11. Phenylalanine transaminase (PHETA1_bw), EC 2.6.1.57, 2.6.1.5, 2.6.1.9, 2.6.1.1
   L-Glutamate [cytosol] + Phenylpyruvate [cytosol] + 0.00188714 enzyme pool pseudometabolite [extracellular space] -> 2-Oxoglutarate [cytosol] + L-Phenylalanine [cytosol]
   Genes: ilvE or aspC or tyrB
   Rhea 25153, 25155; KEGG R00694; MetaNetX MNXR126234

12. Phenylalanine transaminase (PHETA1_fw), EC 2.6.1.57, 2.6.1.5, 2.6.1.9, 2.6.1.1
   2-Oxoglutarate [cytosol] + L-Phenylalanine [cytosol] + 0.00525708 enzyme pool pseudometabolite [extracellular space] -> L-Glutamate [cytosol] + Phenylpyruvate [cytosol]
   Genes: ilvE or aspC or tyrB
   Rhea 25153, 25155; KEGG R00694; MetaNetX MNXR126234

13. Tyrosine transaminase (TYRTA_bw), EC 2.6.1.57, 2.6.1.5, 2.6.1.9, 2.6.1.1
   3-(4-Hydroxyphenyl)pyruvate [cytosol] + L-Glutamate [cytosol] + 0.00320379 enzyme pool pseudometabolite [extracellular space] -> 2-Oxoglutarate [cytosol] + L-Tyrosine [cytosol]
   Genes: aspC or tyrB or ilvE
   Rhea 15094, 15096; KEGG R00734; MetaNetX MNXR105000

14. Tyrosine transaminase (TYRTA_fw), EC 2.6.1.57, 2.6.1.5, 2.6.1.9, 2.6.1.1
   2-Oxoglutarate [cytosol] + L-Tyrosine [cytosol] + 0.0070937 enzyme pool pseudometabolite [extracellular space] -> 3-(4-Hydroxyphenyl)pyruvate [cytosol] + L-Glutamate [cytosol]
   Genes: aspC or tyrB or ilvE
   Rhea 15094, 15096; KEGG R00734; MetaNetX MNXR105000

15. Chorismate mutase (CHORM_fw), EC 5.4.99.5
   Chorismate [cytosol] + 0.00127947 enzyme pool pseudometabolite [extracellular space] -> Prephenate [cytosol]
   Genes: tyrA or pheA
   Rhea 13897, 13899; KEGG R01715; MetaNetX MNXR153200

16. Prephenate dehydratase (PPNDH_fw), EC 4.2.1.91, 4.2.1.51
   H+ [cytosol] + Prephenate [cytosol] + 0.00344645 enzyme pool pseudometabolite [extracellular space] -> CO2 [cytosol] + H2O [cytosol] + Phenylpyruvate [cytosol]
   Genes: pheA
   Rhea 21648, 21649; KEGG R01373; MetaNetX MNXR151441

17. Prephenate dehydrogenase (PPND_fw), EC 1.3.1.12
   NAD+ [cytosol] + Prephenate [cytosol] + 0.000994089 enzyme pool pseudometabolite [extracellular space] -> 3-(4-Hydroxyphenyl)pyruvate [cytosol] + CO2 [cytosol] + NADH [cytosol]
   Genes: tyrA
   Rhea 13872, 13870; KEGG R01728; MetaNetX MNXR146103

18. 3-phosphoshikimate 1-carboxyvinyltransferase (PSCVT_bw), EC 2.5.1.19
   5-O-(1-Carboxyvinyl)-3-phosphoshikimate [cytosol] + Phosphate [cytosol] + 0.00674961 enzyme pool pseudometabolite [extracellular space] -> Phosphoenolpyruvate [cytosol] + Shikimate 5-phosphate [cytosol]
   Genes: aroA
   Rhea 21259, 21257; KEGG R03460; MetaNetX MNXR103226

19. 3-deoxy-D-arabino-heptulosonate 7-phosphate synthetase (DDPA_fw), EC 2.5.1.54
   D-Erythrose 4-phosphate [cytosol] + H2O [cytosol] + Phosphoenolpyruvate [cytosol] + 0.00489557 enzyme pool pseudometabolite [extracellular space] -> 2-Dehydro-3-deoxy-D-arabino-heptonate 7-phosphate [cytosol] + Phosphate [cytosol]
   Genes: aroF or aroH or aroG
   Rhea 14718, 14719; KEGG R01826; MetaNetX MNXR97218

20. 3-dehydroquinate synthase (DHQS_fw), EC 4.2.3.4
   2-Dehydro-3-deoxy-D-arabino-heptonate 7-phosphate [cytosol] + 0.000343571 enzyme pool pseudometabolite [extracellular space] -> 3-Dehydroquinate [cytosol] + Phosphate [cytosol]
   Genes: aroB
   Rhea 21968, 21970; KEGG R03083; MetaNetX MNXR153354

21. 3-dehydroquinate dehydratase, irreversible (DHQTi_fw), EC 4.2.1.10
   3-Dehydroquinate [cytosol] + 0.000551764 enzyme pool pseudometabolite [extracellular space] -> 3-Dehydroshikimate [cytosol] + H2O [cytosol]
   Genes: aroD
   Rhea 21099, 21097; KEGG R03084; MetaNetX MNXR153359

22. Shikimate dehydrogenase (SHK3Dr_bw), EC 1.1.1.25, 1.1.1.282
   NADP+ [cytosol] + Shikimate [cytosol] + 0.00438066 enzyme pool pseudometabolite [extracellular space] -> 3-Dehydroshikimate [cytosol] + H+ [cytosol] + NADPH [cytosol]
   Genes: aroE or ydiB
   Rhea 17739, 17738; KEGG R02413; MetaNetX MNXR104378